Methylomonas_koyamae_model (xinlia/BuildGEM): Methionine Metabolism
Organism: Methylomonas koyamae
9 reactions.
The model file names no subsystems; reactions are grouped by the subsystem or pathway that their identifiers have in BiGG, VMH, KEGG or MetaCyc, so a group may be only a fragment of its pathway.

1. Acireductone dioxygenase (ARD1), EC 1.13.11.53
   1,2-Dihydroxy-5-(methylthio)pent-1-en-3-one + O2 → Carbon monoxide + 3-methylthiopropionate + Formate + H+  (cytosol)

2. Adenosylhomocysteinase (AHCi), EC 3.3.1.1
   S-Adenosyl-L-homocysteine + H2O → Adenosine + L-Homocysteine  (cytosol)

3. Methionine synthase (METS), EC 2.1.1.13
   5-Methyltetrahydrofolate + L-Homocysteine → L-Methionine + H+ + 5,6,7,8-Tetrahydrofolate  (cytosol)

4. Methionine adenosyltransferase (METAT), EC 2.5.1.6
   ATP C10H12N5O13P3 + H2O + L-Methionine → S-Adenosyl-L-methionine + Phosphate + Diphosphate  (cytosol)

5. 5 methyltetrahydropteroyltriglutamate homocysteine S methyltransferase (MHPGLUT), EC 2.1.1.14
   5 Methyltetrahydropteroyltri L glutamate C25H36N8O12 + L-Homocysteine → Tetrahydropteroyltri L glutamate C24H34N8O12 + L-Methionine  (cytosol)

6. S-adenosylhomocysteine nucleosidase (AHCYSNS), EC 3.2.2.9
   S-Adenosyl-L-homocysteine + H2O → S-Ribosyl-L-homocysteine + Adenine  (cytosol)

7. Homoserine O trans acetylase (HSERTA), EC 2.3.1.31
   Acetyl-CoA + L-Homoserine → O Acetyl L homoserine C6H11NO4 + CoA  (cytosol)

8. Homoserine O-succinyltransferase (HSST), EC 2.3.1.46
   L-Homoserine + Succinyl-CoA → CoA + O-Succinyl-L-homoserine  (cytosol)

9. O succinylhomoserine lyase  H2S (SHSL2), EC 2.5.1.-, 2.5.1.48
   Hydrogen sulfide + O-Succinyl-L-homoserine → L-Homocysteine + Succinate  (cytosol)